A KEGG organism pathway
Organism: Geodermatophilus sp. DSM 44513
Projected from a reference pathway through KEGG orthologs, so not all of it need apply to this organism.
Only part of this genome's gene assignments is listed here.

Reactions
- (2S,4S)-4-Hydroxy-2,3,4,5-tetrahydrodipicolinate => 2,3,4,5-Tetrahydrodipicolinate. 2,3,4,5-Tetrahydrodipicolinate + NAD+ + H2O <=> (2S,4S)-4-Hydroxy-2,3,4,5-tetrahydrodipicolinate + NADH + H+ (R04198, EC 1.17.1.8). Catalysed by 4-hydroxy-tetrahydrodipicolinate reductase: dapB (RTG05_15610).
- (2S,4S)-4-Hydroxy-2,3,4,5-tetrahydrodipicolinate => 2,3,4,5-Tetrahydrodipicolinate. 2,3,4,5-Tetrahydrodipicolinate + NADP+ + H2O <=> (2S,4S)-4-Hydroxy-2,3,4,5-tetrahydrodipicolinate + NADPH + H+ (R04199, EC 1.17.1.8). Catalysed by 4-hydroxy-tetrahydrodipicolinate reductase: dapB.
- LL-2,6-Diaminoheptanedioate <=> meso-2,6-Diaminoheptanedioate (R02735, EC 5.1.1.7). Catalysed by diaminopimelate epimerase: dapF (RTG05_15395).
- 2,3,4,5-Tetrahydrodipicolinate => N-Succinyl-2-L-amino-6-oxoheptanedioate. Succinyl-CoA + 2,3,4,5-Tetrahydrodipicolinate + H2O <=> CoA + N-Succinyl-2-L-amino-6-oxoheptanedioate (R04365, EC 2.3.1.117). Catalysed by 2,3,4,5-tetrahydropyridine-2,6-dicarboxylate N-succinyltransferase: dapD (RTG05_04755).
- N-Acetyl-L-glutamate 5-phosphate => N-Acetyl-L-glutamate 5-semialdehyde. N-Acetyl-L-glutamate 5-semialdehyde + Orthophosphate + NADP+ <=> N-Acetyl-L-glutamate 5-phosphate + NADPH + H+ (R03443, EC 1.2.1.38). Catalysed by N-acetyl-gamma-glutamyl-phosphate reductase: argC (RTG05_01910), argC (RTG05_09880).
- L-Citrulline + L-Aspartate => N-(L-Arginino)succinate. ATP + L-Citrulline + L-Aspartate <=> AMP + Diphosphate + N-(L-Arginino)succinate (R01954, EC 6.3.4.5). Catalysed by argininosuccinate synthase: argG (RTG05_12305).
- 2-Dehydro-3-deoxy-D-arabino-heptonate 7-phosphate => 3-Dehydroquinate. 2-Dehydro-3-deoxy-D-arabino-heptonate 7-phosphate <=> 3-Dehydroquinate + Orthophosphate (R03083, EC 4.2.3.4). Catalysed by 3-dehydroquinate synthase: aroB (RTG05_09410).
- Phosphoenolpyruvate => Pyruvate. ATP + Pyruvate <=> ADP + Phosphoenolpyruvate (R00200, EC 2.7.1.40). Catalysed by pyruvate kinase: pyk (RTG05_09035).
- L-Threonine => 2-Oxobutanoate. L-Threonine <=> 2-Oxobutanoate + Ammonia (R00996, EC 4.3.1.19). Catalysed by threonine dehydratase: ilvA (RTG05_03950), ilvA (RTG05_13960).
- L-Methionine => S-Adenosyl-L-methionine. Orthophosphate + Diphosphate + S-Adenosyl-L-methionine <=> ATP + L-Methionine + H2O (R00177, EC 2.5.1.6). Catalysed by S-adenosylmethionine synthetase: metK (RTG05_09500).
- L-Serine => Pyruvate. L-Serine <=> Pyruvate + Ammonia (R00220, EC 4.3.1.19). Catalysed by threonine dehydratase: ilvA.

This pathway is Biosynthesis of amino acids - Geodermatophilus sp. DSM 44513.
KEGG pathway geod01230
Class: Pathway map

This map presents a modular architecture of the biosynthesis pathways of twenty amino acids, which may be viewed as consisting of the core part and its extensions. The core part is the KEGG module for conversion of three-carbon compounds from glyceraldehyde-3P to pyruvate, together with the pathways around serine and glycine. This KEGG module is the most conserved one in the KEGG MODULE database and is found in almost all the completely sequenced genomes. The extensions are the pathways containing the reaction modules RM001, RM033, RM032, and RM002 for biosynthesis of branched-chain amino acids (left) and basic amino acids (bottom), and the pathways for biosynthesis of histidine and aromatic amino acids (top right). It is interesting to note that the so-called essential amino acids that cannot be synthesized in human and other organisms generally appear in these extensions. Furthermore, the bottom extension of basic amino acids appears to be most divergent containing multiple pathways for lysine biosynthesis and multiple gene sets for arginine biosynthesis.

Modules complete in this genome
- Isoleucine biosynthesis, threonine => 2-oxobutanoate => isoleucine (M00570)
